A KEGG organism pathway
Organism: Staphylococcus devriesei (Prokaryotes > Bacteria > Bacilli > Staphylococcus) (part 1 of 2)
Derived from the reference map by orthology, which does not show that the pathway is active here.

## Reaction sequence 1
1) Pyruvate <=> (S)-2-Acetolactate. (S)-2-Acetolactate + CO2 <=> 2 Pyruvate (R00226, EC 2.2.1.6). Catalysed by acetolactate synthase I/II/III large subunit: ilvB (Q2T90_03005), alsS (Q2T90_05325); acetolactate synthase I/III small subunit: Q2T90_03010.
2) (S)-2-Acetolactate <=> 3-Hydroxy-3-methyl-2-oxobutanoic acid (R05071, EC 1.1.1.86). Catalysed by ketol-acid reductoisomerase: ilvC (Q2T90_03015).
3) 3-Hydroxy-3-methyl-2-oxobutanoic acid <=> (R)-2,3-Dihydroxy-3-methylbutanoate. (R)-2,3-Dihydroxy-3-methylbutanoate + NADP+ <=> 3-Hydroxy-3-methyl-2-oxobutanoic acid + NADPH + H+ (R04440, EC 1.1.1.86). Catalysed by ketol-acid reductoisomerase: ilvC.
Alternative to steps 2-3: (S)-2-Acetolactate => (R)-2,3-Dihydroxy-3-methylbutanoate. (R)-2,3-Dihydroxy-3-methylbutanoate + NADP+ <=> (S)-2-Acetolactate + NADPH + H+ (R04439, EC 1.1.1.86). Catalysed by ketol-acid reductoisomerase: ilvC.
4) (R)-2,3-Dihydroxy-3-methylbutanoate <=> 3-Methyl-2-oxobutanoic acid. (R)-2,3-Dihydroxy-3-methylbutanoate <=> 3-Methyl-2-oxobutanoic acid + H2O (R04441, EC 4.2.1.9). Catalysed by dihydroxy-acid dehydratase: ilvD (Q2T90_03000).
5) 3-Methyl-2-oxobutanoic acid <=> L-Valine. L-Valine + 2-Oxoglutarate <=> 3-Methyl-2-oxobutanoic acid + L-Glutamate (R01214, EC 2.6.1.42). Catalysed by branched-chain amino acid aminotransferase: Q2T90_08030.
6) New starting compound: 2-Oxobutanoate <=> (S)-2-Aceto-2-hydroxybutanoate. Pyruvate + 2-Oxobutanoate <=> (S)-2-Aceto-2-hydroxybutanoate + CO2 (R08648, EC 2.2.1.6). Catalysed by acetolactate synthase I/II/III large subunit: ilvB, alsS; acetolactate synthase I/III small subunit: Q2T90_03010.
7) (S)-2-Aceto-2-hydroxybutanoate <=> (R)-3-Hydroxy-3-methyl-2-oxopentanoate (R05069, EC 1.1.1.86). Catalysed by ketol-acid reductoisomerase: ilvC.
8) (R)-3-Hydroxy-3-methyl-2-oxopentanoate <=> (R)-2,3-Dihydroxy-3-methylpentanoate. (R)-2,3-Dihydroxy-3-methylpentanoate + NADP+ <=> (R)-3-Hydroxy-3-methyl-2-oxopentanoate + NADPH + H+ (R05068, EC 1.1.1.86). Catalysed by ketol-acid reductoisomerase: ilvC.
9) (R)-2,3-Dihydroxy-3-methylpentanoate <=> (S)-3-Methyl-2-oxopentanoic acid. (R)-2,3-Dihydroxy-3-methylpentanoate <=> (S)-3-Methyl-2-oxopentanoic acid + H2O (R05070, EC 4.2.1.9). Catalysed by dihydroxy-acid dehydratase: ilvD.
10) (S)-3-Methyl-2-oxopentanoic acid <=> L-Isoleucine. L-Isoleucine + 2-Oxoglutarate <=> (S)-3-Methyl-2-oxopentanoic acid + L-Glutamate (R02199, EC 2.6.1.42). Catalysed by branched-chain amino acid aminotransferase: Q2T90_08030.

## Reaction sequence 2
1) GTP <=> 2,5-Diamino-6-(5-phospho-D-ribosylamino)pyrimidin-4(3H)-one. GTP + 4 H2O <=> Formate + 2,5-Diamino-6-(5-phospho-D-ribosylamino)pyrimidin-4(3H)-one + 2 Orthophosphate (R00425, EC 3.5.4.25). Catalysed by 3,4-dihydroxy 2-butanone 4-phosphate synthase / GTP cyclohydrolase II: ribB (Q2T90_01960).
2) 2,5-Diamino-6-(5-phospho-D-ribosylamino)pyrimidin-4(3H)-one <=> 5-Amino-6-(5'-phosphoribosylamino)uracil. 2,5-Diamino-6-(5-phospho-D-ribosylamino)pyrimidin-4(3H)-one + H2O <=> 5-Amino-6-(5'-phosphoribosylamino)uracil + Ammonia (R03459, EC 3.5.4.26). Catalysed by diaminohydroxyphosphoribosylaminopyrimidine deaminase / 5-amino-6-(5-phosphoribosylamino)uracil reductase: ribD (Q2T90_01970).
3) 5-Amino-6-(5'-phosphoribosylamino)uracil <=> 5-Amino-6-(5'-phospho-D-ribitylamino)uracil. 5-Amino-6-(5'-phospho-D-ribitylamino)uracil + NADP+ <=> 5-Amino-6-(5'-phosphoribosylamino)uracil + NADPH + H+ (R03458, EC 1.1.1.193). Catalysed by diaminohydroxyphosphoribosylaminopyrimidine deaminase / 5-amino-6-(5-phosphoribosylamino)uracil reductase: ribD.
4) 5-Amino-6-(5'-phospho-D-ribitylamino)uracil <=> 5-Amino-6-(1-D-ribitylamino)uracil. 5-Amino-6-(5'-phospho-D-ribitylamino)uracil + H2O <=> 5-Amino-6-(1-D-ribitylamino)uracil + Orthophosphate (R07280, EC 3.1.3.104). Catalysed by 5-amino-6-(5-phospho-D-ribitylamino)uracil phosphatase: Q2T90_10115.
5) New starting compound: D-Ribulose 5-phosphate <=> L-3,4-Dihydroxybutan-2-one 4-phosphate. D-Ribulose 5-phosphate <=> L-3,4-Dihydroxybutan-2-one 4-phosphate + Formate (R07281, EC 4.1.99.12). Catalysed by 3,4-dihydroxy 2-butanone 4-phosphate synthase / GTP cyclohydrolase II: ribB.
6) 5-Amino-6-(1-D-ribitylamino)uracil + L-3,4-Dihydroxybutan-2-one 4-phosphate <=> 6,7-Dimethyl-8-(D-ribityl)lumazine. 5-Amino-6-(1-D-ribitylamino)uracil + L-3,4-Dihydroxybutan-2-one 4-phosphate <=> 6,7-Dimethyl-8-(D-ribityl)lumazine + 2 H2O + Orthophosphate (R04457, EC 2.5.1.78). Catalysed by 6,7-dimethyl-8-ribityllumazine synthase: ribE (Q2T90_01955).
7) 6,7-Dimethyl-8-(D-ribityl)lumazine <=> Riboflavin. 2 6,7-Dimethyl-8-(D-ribityl)lumazine <=> Riboflavin + 5-Amino-6-(1-D-ribitylamino)uracil (R00066, EC 2.5.1.9). Catalysed by riboflavin synthase: Q2T90_01965.
8) Riboflavin <=> FMN. ATP + Riboflavin <=> ADP + FMN (R00549, EC 2.7.1.26). Catalysed by riboflavin kinase / FMN adenylyltransferase: ribF (Q2T90_11425).
9) FMN <=> FAD. ATP + FMN <=> Diphosphate + FAD (R00161, EC 2.7.7.2). Catalysed by riboflavin kinase / FMN adenylyltransferase: ribF.

## Reaction sequence 3
1) Chorismate <=> Isochorismate (R01717, EC 5.4.4.2). Catalysed by menaquinone-specific isochorismate synthase: Q2T90_10405.
2) Isochorismate <=> 2-Succinyl-5-enolpyruvyl-6-hydroxy-3-cyclohexene-1-carboxylate. Isochorismate + 2-Oxoglutarate <=> 2-Succinyl-5-enolpyruvyl-6-hydroxy-3-cyclohexene-1-carboxylate + CO2 (R08165, EC 2.2.1.9). Catalysed by 2-succinyl-5-enolpyruvyl-6-hydroxy-3-cyclohexene-1-carboxylate synthase: menD (Q2T90_10410).
3) 2-Succinyl-5-enolpyruvyl-6-hydroxy-3-cyclohexene-1-carboxylate <=> (1R,6R)-6-Hydroxy-2-succinylcyclohexa-2,4-diene-1-carboxylate. 2-Succinyl-5-enolpyruvyl-6-hydroxy-3-cyclohexene-1-carboxylate <=> (1R,6R)-6-Hydroxy-2-succinylcyclohexa-2,4-diene-1-carboxylate + Pyruvate (R08166, EC 4.2.99.20). Catalysed by 2-succinyl-6-hydroxy-2,4-cyclohexadiene-1-carboxylate synthase: menH (Q2T90_10415).
4) (1R,6R)-6-Hydroxy-2-succinylcyclohexa-2,4-diene-1-carboxylate <=> 2-Succinylbenzoate. 2-Succinylbenzoate + H2O <=> (1R,6R)-6-Hydroxy-2-succinylcyclohexa-2,4-diene-1-carboxylate (R04031, EC 4.2.1.113). Catalysed by o-succinylbenzoate synthase: menC (Q2T90_02060).
5) 2-Succinylbenzoate <=> 2-Succinylbenzoyl-CoA. ATP + 2-Succinylbenzoate + CoA <=> AMP + Diphosphate + 2-Succinylbenzoyl-CoA (R04030, EC 6.2.1.26). Catalysed by o-succinylbenzoate---CoA ligase: menE (Q2T90_02065).
6) 2-Succinylbenzoyl-CoA <=> 1,4-Dihydroxy-2-naphthoyl-CoA. 2-Succinylbenzoyl-CoA <=> 1,4-Dihydroxy-2-naphthoyl-CoA + H2O (R07263, EC 4.1.3.36). Catalysed by naphthoate synthase: menB (Q2T90_10420).
7) 1,4-Dihydroxy-2-naphthoyl-CoA <=> 1,4-Dihydroxy-2-naphthoate. 1,4-Dihydroxy-2-naphthoyl-CoA + H2O <=> 1,4-Dihydroxy-2-naphthoate + CoA (R07262, EC 3.1.2.28). Catalysed by 1,4-dihydroxy-2-naphthoyl-CoA hydrolase: Q2T90_09980.
8) 1,4-Dihydroxy-2-naphthoate + all-trans-Polyprenyl diphosphate <=> Demethylmenaquinol. all-trans-Polyprenyl diphosphate + 1,4-Dihydroxy-2-naphthoate <=> Demethylmenaquinol + Diphosphate + CO2 (R10757, EC 2.5.1.74). Catalysed by 1,4-dihydroxy-2-naphthoate polyprenyltransferase: Q2T90_10400.
9) Demethylmenaquinol <=> Menaquinol. Demethylmenaquinol + S-Adenosyl-L-methionine <=> Menaquinol + S-Adenosyl-L-homocysteine (R09736, EC 2.1.1.163). Catalysed by demethylmenaquinone methyltransferase / 2-methoxy-6-polyprenyl-1,4-benzoquinol methylase: Q2T90_00645.

## Reaction sequence 4
1) Phosphoenolpyruvate + D-Erythrose 4-phosphate <=> 2-Dehydro-3-deoxy-D-arabino-heptonate 7-phosphate. Phosphoenolpyruvate + D-Erythrose 4-phosphate + H2O <=> 2-Dehydro-3-deoxy-D-arabino-heptonate 7-phosphate + Orthophosphate (R01826, EC 2.5.1.54). Catalysed by 3-deoxy-7-phosphoheptulonate synthase / chorismate mutase: Q2T90_01825.
2) 2-Dehydro-3-deoxy-D-arabino-heptonate 7-phosphate <=> 3-Dehydroquinate. 2-Dehydro-3-deoxy-D-arabino-heptonate 7-phosphate <=> 3-Dehydroquinate + Orthophosphate (R03083, EC 4.2.3.4). Catalysed by 3-dehydroquinate synthase: aroB (Q2T90_00625).
3) 3-Dehydroquinate <=> 3-Dehydroshikimate. 3-Dehydroquinate <=> 3-Dehydroshikimate + H2O (R03084, EC 4.2.1.10). Catalysed by 3-dehydroquinate dehydratase I: aroD (Q2T90_09425).
4) 3-Dehydroshikimate <=> Shikimate. Shikimate + NADP+ <=> 3-Dehydroshikimate + NADPH + H+ (R02413, EC 1.1.1.25). Catalysed by shikimate dehydrogenase: aroE (Q2T90_01210).
5) Shikimate <=> Shikimate 3-phosphate. ATP + Shikimate <=> ADP + Shikimate 3-phosphate (R02412, EC 2.7.1.71). Catalysed by shikimate kinase: Q2T90_00940.
6) Shikimate 3-phosphate <=> 5-O-(1-Carboxyvinyl)-3-phosphoshikimate. Phosphoenolpyruvate + Shikimate 3-phosphate <=> Orthophosphate + 5-O-(1-Carboxyvinyl)-3-phosphoshikimate (R03460, EC 2.5.1.19). Catalysed by 3-phosphoshikimate 1-carboxyvinyltransferase: aroA (Q2T90_00620).
7) 5-O-(1-Carboxyvinyl)-3-phosphoshikimate <=> Chorismate. 5-O-(1-Carboxyvinyl)-3-phosphoshikimate <=> Chorismate + Orthophosphate (R01714, EC 4.2.3.5). Catalysed by chorismate synthase: aroC (Q2T90_00630).

## Reaction sequence 5
1) L-Aspartate <=> 4-Phospho-L-aspartate. ATP + L-Aspartate <=> ADP + 4-Phospho-L-aspartate (R00480, EC 2.7.2.4). Catalysed by aspartate kinase: Q2T90_00010.
2) 4-Phospho-L-aspartate <=> L-Aspartate 4-semialdehyde. L-Aspartate 4-semialdehyde + Orthophosphate + NADP+ <=> 4-Phospho-L-aspartate + NADPH + H+ (R02291, EC 1.2.1.11). Catalysed by aspartate-semialdehyde dehydrogenase: Q2T90_00300.
3) L-Aspartate 4-semialdehyde <=> L-Homoserine. L-Homoserine + NAD+ <=> L-Aspartate 4-semialdehyde + NADH + H+ (R01773, EC 1.1.1.3). Catalysed by homoserine dehydrogenase: Q2T90_00015. Alternatively: L-Homoserine + NADP+ <=> L-Aspartate 4-semialdehyde + NADPH + H+ (R01775, EC 1.1.1.3). Catalysed by homoserine dehydrogenase: Q2T90_00015.
4) L-Homoserine <=> O-Phospho-L-homoserine. ATP + L-Homoserine <=> ADP + O-Phospho-L-homoserine (R01771, EC 2.7.1.39). Catalysed by homoserine kinase: thrB (Q2T90_00025).
5) O-Phospho-L-homoserine <=> L-Threonine. O-Phospho-L-homoserine + H2O <=> L-Threonine + Orthophosphate (R01466, EC 4.2.3.1). Catalysed by threonine synthase: thrC (Q2T90_00020).

## Reaction sequence 6
1) L-Valine <=> 3-Methyl-2-oxobutanoic acid. Reaction R01214 (Q2T90_08030), as in step 5 of reaction sequence 1.
2) 3-Methyl-2-oxobutanoic acid <=> 2-Dehydropantoate. 5,10-Methylenetetrahydrofolate + 3-Methyl-2-oxobutanoic acid + H2O <=> Tetrahydrofolate + 2-Dehydropantoate (R01226, EC 2.1.2.11). Catalysed by 3-methyl-2-oxobutanoate hydroxymethyltransferase: panB (Q2T90_06380).
3) 2-Dehydropantoate <=> (R)-Pantoate. (R)-Pantoate + NADP+ <=> 2-Dehydropantoate + NADPH + H+ (R02472, EC 1.1.1.169). Catalysed by 2-dehydropantoate 2-reductase: Q2T90_04745, Q2T90_06385.
4) New starting compound: L-Aspartate <=> beta-Alanine. L-Aspartate <=> beta-Alanine + CO2 (R00489, EC 4.1.1.11). Catalysed by aspartate 1-decarboxylase: Q2T90_06370.
5) (R)-Pantoate + beta-Alanine <=> Pantothenate. ATP + (R)-Pantoate + beta-Alanine <=> AMP + Diphosphate + Pantothenate (R02473, EC 6.3.2.1). Catalysed by pantoate--beta-alanine ligase: panC (Q2T90_06375).

## Reaction sequence 7
1) trans,trans-Farnesyl diphosphate <=> Presqualene diphosphate. 2 trans,trans-Farnesyl diphosphate <=> Diphosphate + Presqualene diphosphate (R00702, EC 2.5.1.96). Catalysed by 4,4'-diapophytoene synthase: Q2T90_05250.
2) Presqualene diphosphate <=> 4,4'-Diapophytoene. Presqualene diphosphate <=> 4,4'-Diapophytoene + Diphosphate (R09793, EC 2.5.1.96). Catalysed by 4,4'-diapophytoene synthase: Q2T90_05250.
3) 4,4'-Diapophytoene <=> 4,4'-Diaponeurosporene. 4,4'-Diapophytoene + 3 FAD <=> 4,4'-Diaponeurosporene + 3 FADH2 (R07653, EC 1.3.8.2). Catalysed by 4,4'-diapophytoene desaturase: crtI (Q2T90_05245).
4) 4,4'-Diaponeurosporene => 4,4'-Diaponeurosporen-4-al. 4,4'-Diaponeurosporene + 2 Reduced acceptor + 2 Oxygen <=> 4,4'-Diaponeurosporen-4-al + 2 Acceptor + 3 H2O (R09727, EC 1.14.99.44). Catalysed by diapolycopene oxygenase: crtI (Q2T90_05260).
5) 4,4'-Diaponeurosporen-4-al => 4,4'-Diaponeurosporenic acid. 4,4'-Diaponeurosporen-4-al + Reduced acceptor + Oxygen <=> 4,4'-Diaponeurosporenic acid + Acceptor + H2O (R09728, EC 1.2.99.-). Catalysed by 4,4'-diapolycopenoate synthase / 4,4'-diaponeurosporenal dehydrogenase: Q2T90_02705; diapolycopene oxygenase: crtI.
6) 4,4'-Diaponeurosporenic acid <=> Glucosyl-4,4'-diaponeurosporenoate (R07655, EC 2.4.1.-). Catalysed by 4,4'-diaponeurosporenoate glycosyltransferase: Q2T90_05255.
7) Glucosyl-4,4'-diaponeurosporenoate <=> Staphyloxanthin (R07656, EC 2.3.1.-). Catalysed by glycosyl-4,4'-diaponeurosporenoate acyltransferase: Q2T90_05265.

## Reaction sequence 8
1) 3-Methyl-2-oxobutanoic acid + Acetyl-CoA <=> alpha-Isopropylmalate. alpha-Isopropylmalate + CoA <=> Acetyl-CoA + 3-Methyl-2-oxobutanoic acid + H2O (R01213, EC 2.3.3.13). Catalysed by 2-isopropylmalate synthase: Q2T90_03020.
2) alpha-Isopropylmalate <=> (2R,3S)-3-Isopropylmalate. alpha-Isopropylmalate <=> 2-Isopropylmaleate + H2O (R03968, EC 4.2.1.33). Catalysed by 3-isopropylmalate/(R)-2-methylmalate dehydratase large subunit: leuC (Q2T90_03030); 3-isopropylmalate/(R)-2-methylmalate dehydratase small subunit: leuD (Q2T90_03035). Then: (2R,3S)-3-Isopropylmalate <=> 2-Isopropylmaleate + H2O (R04001, EC 4.2.1.33). Catalysed by 3-isopropylmalate/(R)-2-methylmalate dehydratase large subunit: leuC; 3-isopropylmalate/(R)-2-methylmalate dehydratase small subunit: leuD.
3) (2R,3S)-3-Isopropylmalate => 4-Methyl-2-oxopentanoate. (2R,3S)-3-Isopropylmalate + NAD+ <=> (2S)-2-Isopropyl-3-oxosuccinate + NADH + H+ (R04426, EC 1.1.1.85). Catalysed by 3-isopropylmalate dehydrogenase: leuB (Q2T90_03025). Then: 4-Methyl-2-oxopentanoate + CO2 <=> (2S)-2-Isopropyl-3-oxosuccinate (R01652). Non-enzymatic.

## Reaction sequence 9
1) Dimethylallyl diphosphate + Isopentenyl diphosphate <=> Geranyl diphosphate. Dimethylallyl diphosphate + Isopentenyl diphosphate <=> Diphosphate + Geranyl diphosphate (R01658, EC 2.5.1.1). Catalysed by geranylgeranyl diphosphate synthase, type II: Q2T90_00860.
2) Geranyl diphosphate + Isopentenyl diphosphate <=> trans,trans-Farnesyl diphosphate. Geranyl diphosphate + Isopentenyl diphosphate <=> Diphosphate + trans,trans-Farnesyl diphosphate (R02003, EC 2.5.1.10). Catalysed by geranylgeranyl diphosphate synthase, type II: Q2T90_00860.
3) trans,trans-Farnesyl diphosphate + Isopentenyl diphosphate <=> Geranylgeranyl diphosphate. trans,trans-Farnesyl diphosphate + Isopentenyl diphosphate <=> Diphosphate + Geranylgeranyl diphosphate (R02061, EC 2.5.1.29). Catalysed by geranylgeranyl diphosphate synthase, type II: Q2T90_00860.

## Reaction sequence 10
1) L-Ornithine <=> D-Ornithine (R00672, EC 5.1.1.12). Catalysed by ornithine racemase: Q2T90_03610.
2) D-Ornithine + Citrate <=> N5-Citryl-D-ornithine. D-Ornithine + Citrate + ATP <=> N5-Citryl-D-ornithine + AMP + Diphosphate (R12353, EC 6.3.2.58). Catalysed by D-ornithine---citrate ligase: Q2T90_03625.
3) N5-Citryl-D-ornithine + Citrate <=> Staphyloferrin A. N5-Citryl-D-ornithine + Citrate + ATP <=> Staphyloferrin A + AMP + Diphosphate (R12354, EC 6.3.2.57). Catalysed by staphyloferrin A synthase: Q2T90_03615.

## Reaction sequence 11
1) L-Serine <=> O-Acetyl-L-serine. L-Serine + Acetyl-CoA <=> O-Acetyl-L-serine + CoA (R00586, EC 2.3.1.30). Catalysed by serine O-acetyltransferase: Q2T90_05660, cysE (Q2T90_07885).
2) O-Acetyl-L-serine + Hydrogen sulfide <=> L-Cysteine. O-Acetyl-L-serine + Hydrogen sulfide <=> L-Cysteine + Acetate (R00897, EC 2.5.1.47). Catalysed by cysteine synthase: cysK (Q2T90_07720).

## Reaction sequence 12 (genes listed for only part of it)
1) L-Glutamate <=> L-Glutamyl-tRNA(Glu). Reaction R05578. No gene is listed for this step.
2) L-Glutamyl-tRNA(Glu) <=> (S)-4-Amino-5-oxopentanoate. L-Glutamyl-tRNA(Glu) + NADPH + H+ <=> (S)-4-Amino-5-oxopentanoate + tRNA(Glu) + NADP+ (R04109, EC 1.2.1.70). Catalysed by glutamyl-tRNA reductase: hemA (Q2T90_01525).
3) (S)-4-Amino-5-oxopentanoate <=> 5-Aminolevulinate. 5-Aminolevulinate <=> (S)-4-Amino-5-oxopentanoate (R02272, EC 5.4.3.8). Catalysed by glutamate-1-semialdehyde 2,1-aminomutase: hemL (Q2T90_01500), Q2T90_02440.
4) 5-Aminolevulinate <=> Porphobilinogen. 2 5-Aminolevulinate <=> Porphobilinogen + 2 H2O (R00036, EC 4.2.1.24). Catalysed by porphobilinogen synthase: hemB (Q2T90_01505).
5) Porphobilinogen <=> Hydroxymethylbilane. 4 Porphobilinogen + H2O <=> Hydroxymethylbilane + 4 Ammonia (R00084, EC 2.5.1.61). Catalysed by hydroxymethylbilane synthase: hemC (Q2T90_01515).
6) Hydroxymethylbilane <=> Uroporphyrinogen III. Hydroxymethylbilane <=> Uroporphyrinogen III + H2O (R03165, EC 4.2.1.75). Catalysed by uroporphyrinogen-III synthase: Q2T90_01510.
7) Uroporphyrinogen III <=> Coproporphyrinogen III. Uroporphyrinogen III <=> Coproporphyrinogen III + 4 CO2 (R03197, EC 4.1.1.37). Catalysed by uroporphyrinogen decarboxylase: hemE (Q2T90_02135).
8) Coproporphyrinogen III <=> Protoporphyrinogen IX. Reaction R03220 or R06895. No gene is listed for this step.
9) Protoporphyrinogen IX <=> Protoporphyrin. Protoporphyrinogen IX + 3 Oxygen <=> Protoporphyrin + 3 Hydrogen peroxide (R03222, EC 1.3.3.4). Catalysed by protoporphyrinogen/coproporphyrinogen III oxidase: hemY (Q2T90_02125).
10) Protoporphyrin <=> Heme. Protoporphyrin + Fe2+ <=> Heme + 2 H+ (R00310, EC 4.98.1.1). Catalysed by protoporphyrin/coproporphyrin ferrochelatase: hemH (Q2T90_02130).

## Reaction sequence 13 (genes listed for only part of it)
1) L-Glutamyl-tRNA(Glu) <=> (S)-4-Amino-5-oxopentanoate. Reaction R04109 (hemA), as in step 2 of reaction sequence 12.
2) (S)-4-Amino-5-oxopentanoate <=> 5-Aminolevulinate. Reaction R02272 (hemL, Q2T90_02440), as in step 3 of reaction sequence 12.
3) 5-Aminolevulinate <=> Porphobilinogen. Reaction R00036 (hemB), as in step 4 of reaction sequence 12.
4) Porphobilinogen <=> Hydroxymethylbilane. Reaction R00084 (hemC), as in step 5 of reaction sequence 12.
5) Hydroxymethylbilane <=> Uroporphyrinogen III. Reaction R03165 (Q2T90_01510), as in step 6 of reaction sequence 12.
6) Uroporphyrinogen III <=> Precorrin 2. 2 S-Adenosyl-L-methionine + Uroporphyrinogen III <=> 2 S-Adenosyl-L-homocysteine + Precorrin 2 (R03194, EC 2.1.1.107). Catalysed by uroporphyrin-III C-methyltransferase: cobA (Q2T90_04570), cobA (Q2T90_05480).
7) Precorrin 2 <=> Sirohydrochlorin. Precorrin 2 + NAD+ <=> Sirohydrochlorin + NADH + H+ (R03947, EC 1.3.1.76). Catalysed by precorrin-2 dehydrogenase: Q2T90_05475.
8) Sirohydrochlorin <=> Siroheme. Reaction R02864. No gene is listed for this step.

## Reaction sequence 14 (genes listed for only part of it)
1) L-Aspartate <=> 4-Phospho-L-aspartate. Reaction R00480 (Q2T90_00010), as in step 1 of reaction sequence 5.
2) 4-Phospho-L-aspartate <=> L-Aspartate 4-semialdehyde. Reaction R02291 (Q2T90_00300), as in step 2 of reaction sequence 5.
3) L-Aspartate 4-semialdehyde <=> (2S,4S)-4-Hydroxy-2,3,4,5-tetrahydrodipicolinate. L-Aspartate 4-semialdehyde + Pyruvate <=> (2S,4S)-4-Hydroxy-2,3,4,5-tetrahydrodipicolinate + H2O (R10147, EC 4.3.3.7). Catalysed by 4-hydroxy-tetrahydrodipicolinate synthase: dapA (Q2T90_00305).
4) (2S,4S)-4-Hydroxy-2,3,4,5-tetrahydrodipicolinate <=> 2,3,4,5-Tetrahydrodipicolinate. 2,3,4,5-Tetrahydrodipicolinate + NAD+ + H2O <=> (2S,4S)-4-Hydroxy-2,3,4,5-tetrahydrodipicolinate + NADH + H+ (R04198, EC 1.17.1.8). Catalysed by 4-hydroxy-tetrahydrodipicolinate reductase: dapB (Q2T90_00310). Alternatively: 2,3,4,5-Tetrahydrodipicolinate + NADP+ + H2O <=> (2S,4S)-4-Hydroxy-2,3,4,5-tetrahydrodipicolinate + NADPH + H+ (R04199, EC 1.17.1.8). Catalysed by 4-hydroxy-tetrahydrodipicolinate reductase: dapB.
5) 2,3,4,5-Tetrahydrodipicolinate <=> LL-2,6-Diaminoheptanedioate. Reaction R07613. No gene is listed for this step.
6) LL-2,6-Diaminoheptanedioate <=> meso-2,6-Diaminoheptanedioate. Reaction R02735. No gene is listed for this step.
7) meso-2,6-Diaminoheptanedioate <=> L-Lysine. meso-2,6-Diaminoheptanedioate <=> L-Lysine + CO2 (R00451, EC 4.1.1.20). Catalysed by diaminopimelate decarboxylase: lysA (Q2T90_00330).

## Reaction sequence 15 (genes listed for only part of it)
1) Acetyl-CoA <=> Acetoacetyl-CoA. 2 Acetyl-CoA <=> CoA + Acetoacetyl-CoA (R00238, EC 2.3.1.9). Catalysed by acetyl-CoA C-acetyltransferase: Q2T90_05175, Q2T90_08160.
2) Acetoacetyl-CoA + Acetyl-CoA <=> (S)-3-Hydroxy-3-methylglutaryl-CoA. (S)-3-Hydroxy-3-methylglutaryl-CoA + CoA <=> Acetyl-CoA + H2O + Acetoacetyl-CoA (R01978, EC 2.3.3.10). Catalysed by hydroxymethylglutaryl-CoA synthase: Q2T90_05180.
3) (S)-3-Hydroxy-3-methylglutaryl-CoA <=> (R)-Mevalonate. Reaction R02082. No gene is listed for this step.
4) (R)-Mevalonate <=> (R)-5-Phosphomevalonate. ATP + (R)-Mevalonate <=> ADP + (R)-5-Phosphomevalonate (R02245, EC 2.7.1.36). Catalysed by mevalonate kinase: mvk (Q2T90_08235).
5) (R)-5-Phosphomevalonate <=> (R)-5-Diphosphomevalonate. ATP + (R)-5-Phosphomevalonate <=> ADP + (R)-5-Diphosphomevalonate (R03245, EC 2.7.4.2). Catalysed by phosphomevalonate kinase: Q2T90_08245.
6) (R)-5-Diphosphomevalonate <=> Isopentenyl diphosphate. ATP + (R)-5-Diphosphomevalonate <=> ADP + Orthophosphate + Isopentenyl diphosphate + CO2 (R01121, EC 4.1.1.33). Catalysed by diphosphomevalonate decarboxylase: mvaD (Q2T90_08240).
7) Isopentenyl diphosphate <=> Dimethylallyl diphosphate (R01123, EC 5.3.3.2). Catalysed by isopentenyl-diphosphate Delta-isomerase: fni (Q2T90_04285).

## Reaction sequence 16 (genes listed for only part of it)
1) Ammonia <=> L-Glutamine. ATP + L-Glutamate + Ammonia <=> ADP + Orthophosphate + L-Glutamine (R00253, EC 6.3.1.2). Catalysed by glutamine synthetase: glnA (Q2T90_11610).
2) L-Glutamine <=> Carbamoyl phosphate. 2 ATP + L-Glutamine + HCO3- + H2O <=> 2 ADP + Orthophosphate + L-Glutamate + Carbamoyl phosphate (R00575, EC 6.3.5.5). Catalysed by carbamoyl-phosphate synthase large subunit: carB (Q2T90_11075); carbamoyl-phosphate synthase small subunit: Q2T90_11070.
3) Carbamoyl phosphate <=> L-Citrulline. Carbamoyl phosphate + L-Ornithine <=> Orthophosphate + L-Citrulline (R01398, EC 2.1.3.3). Catalysed by ornithine carbamoyltransferase: argF (Q2T90_06160), argF (Q2T90_06690).
4) L-Citrulline <=> N-(L-Arginino)succinate. ATP + L-Citrulline + L-Aspartate <=> AMP + Diphosphate + N-(L-Arginino)succinate (R01954, EC 6.3.4.5). Catalysed by argininosuccinate synthase: Q2T90_10065.
5) N-(L-Arginino)succinate <=> L-Arginine. N-(L-Arginino)succinate <=> Fumarate + L-Arginine (R01086, EC 4.3.2.1). Catalysed by argininosuccinate lyase: argH (Q2T90_10060).
6) L-Arginine <=> CO2 + Ammonia. Reaction R13308. No gene is listed for this step.

## Reaction sequence 17
1) Chorismate <=> Prephenate (R01715, EC 5.4.99.5). Catalysed by chorismate mutase: Q2T90_01420; 3-deoxy-7-phosphoheptulonate synthase / chorismate mutase: Q2T90_01825.
2) Prephenate <=> Phenylpyruvate. Prephenate <=> Phenylpyruvate + H2O + CO2 (R01373, EC 4.2.1.51). Catalysed by prephenate dehydratase: Q2T90_02685.
3) Phenylpyruvate <=> L-Phenylalanine. L-Phenylalanine + 2-Oxoglutarate <=> Phenylpyruvate + L-Glutamate (R00694, EC 2.6.1.9). Catalysed by histidinol-phosphate aminotransferase: hisC (Q2T90_08860).

## Further reactions
(S)-3-Hydroxy-3-methylglutaryl-CoA <=> (R)-Mevalonate. (R)-Mevalonate + CoA + 2 NAD+ <=> (S)-3-Hydroxy-3-methylglutaryl-CoA + 2 NADH + 2 H+ (R02081, EC 1.1.1.88). Catalysed by hydroxymethylglutaryl-CoA reductase: Q2T90_05170.
3-(Imidazol-4-yl)-2-oxopropyl phosphate <=> L-Histidinol phosphate. L-Histidinol phosphate + 2-Oxoglutarate <=> 3-(Imidazol-4-yl)-2-oxopropyl phosphate + L-Glutamate (R03243, EC 2.6.1.9). Catalysed by histidinol-phosphate aminotransferase: hisC.
2-Phosphoglycolate <=> Glycolate. 2-Phosphoglycolate + H2O <=> Glycolate + Orthophosphate (R01334, EC 3.1.3.18). Catalysed by phosphoglycolate phosphatase: Q2T90_08060.
Hydrogen peroxide <=> Oxygen. 2 Hydrogen peroxide <=> Oxygen + 2 H2O (R00009, EC 1.11.1.6). Catalysed by catalase: Q2T90_00045, Q2T90_06545.
Glycine <=> L-Serine. 5,10-Methylenetetrahydrofolate + Glycine + H2O <=> Tetrahydrofolate + L-Serine (R00945, EC 2.1.2.1). Catalysed by glycine hydroxymethyltransferase: glyA (Q2T90_03290).
Hydroxypyruvate <=> D-Glycerate. D-Glycerate + NAD+ <=> Hydroxypyruvate + NADH + H+ (R01388, EC 1.1.1.26). Catalysed by glyoxylate reductase: Q2T90_09910.
Glycine <=> Ammonia. Glycine + Tetrahydrofolate + NAD+ <=> 5,10-Methylenetetrahydrofolate + Ammonia + CO2 + NADH + H+ (R01221, EC 1.4.1.27). Catalysed by glycine cleavage system P protein (glycine dehydrogenase) subunit 1: gcvPA (Q2T90_00930); glycine cleavage system P protein (glycine dehydrogenase) subunit 2: gcvPB (Q2T90_00925); dihydrolipoyl dehydrogenase: lpdA (Q2T90_00845), lpdA (Q2T90_10665); glycine cleavage system T protein (aminomethyltransferase): gcvT (Q2T90_00935); glycine cleavage system H protein: gcvH (Q2T90_09445).
2-Methoxy-6-all-trans-polyprenyl-1,4-benzoquinol <=> 5-Methoxy-2-methyl-3-(all-trans-polyprenyl)benzene-1,4-diol. S-Adenosyl-L-methionine + 2-Methoxy-6-all-trans-polyprenyl-1,4-benzoquinol <=> S-Adenosyl-L-homocysteine + 5-Methoxy-2-methyl-3-(all-trans-polyprenyl)benzene-1,4-diol (R09737, EC 2.1.1.201). Catalysed by demethylmenaquinone methyltransferase / 2-methoxy-6-polyprenyl-1,4-benzoquinol methylase: Q2T90_00645.
D-Fructose 6-phosphate <=> D-Mannose 6-phosphate. D-Mannose 6-phosphate <=> D-Fructose 6-phosphate (R00772, EC 5.3.1.8). Catalysed by mannose-6-phosphate isomerase: Q2T90_03445.
4-(Cytidine 5'-diphospho)-2-C-methyl-D-erythritol <=> 2-Phospho-4-(cytidine 5'-diphospho)-2-C-methyl-D-erythritol. 4-(Cytidine 5'-diphospho)-2-C-methyl-D-erythritol + ATP <=> 2-Phospho-4-(cytidine 5'-diphospho)-2-C-methyl-D-erythritol + ADP (R05634, EC 2.7.1.148). Catalysed by 4-diphosphocytidyl-2-C-methyl-D-erythritol kinase: ispE (Q2T90_07625).
Anthraniloyl-CoA <=> 2-Methylquinolin-4-ol. Anthraniloyl-CoA + 2 Malonyl-CoA <=> 2-Methylquinolin-4-ol + 3 CO2 + 3 CoA (R12049, EC 2.3.1.-). Catalysed by acyl carrier protein: Q2T90_11230.
Indoleglycerol phosphate <=> Indole. Indoleglycerol phosphate <=> Indole + D-Glyceraldehyde 3-phosphate (R02340, EC 4.2.1.20). Catalysed by tryptophan synthase alpha chain: trpA (Q2T90_00230); tryptophan synthase beta chain: trpB (Q2T90_00225).
L-Methionine <=> S-Adenosyl-L-methionine. Orthophosphate + Diphosphate + S-Adenosyl-L-methionine <=> ATP + L-Methionine + H2O (R00177, EC 2.5.1.6). Catalysed by S-adenosylmethionine synthetase: metK (Q2T90_02035).
Acetyl-CoA + Oxaloacetate <=> Citrate. Citrate + CoA <=> Acetyl-CoA + H2O + Oxaloacetate (R00351, EC 2.3.3.1). Catalysed by citrate synthase: Q2T90_01630.
Citrate <=> cis-Aconitate. Citrate <=> cis-Aconitate + H2O (R01325, EC 4.2.1.3). Catalysed by aconitate hydratase: acnA (Q2T90_00120).
cis-Aconitate <=> Isocitrate. Isocitrate <=> cis-Aconitate + H2O (R01900, EC 4.2.1.3). Catalysed by aconitate hydratase: acnA.
Chorismate <=> Anthranilate. Chorismate + Ammonia <=> Anthranilate + Pyruvate + H2O (R00985, EC 4.1.3.27). Catalysed by anthranilate synthase component I: Q2T90_00200; anthranilate synthase component II: Q2T90_00205.
Chorismate <=> Anthranilate. Chorismate + L-Glutamine <=> Anthranilate + Pyruvate + L-Glutamate (R00986, EC 4.1.3.27). Catalysed by anthranilate synthase component I: Q2T90_00200; anthranilate synthase component II: Q2T90_00205.
N-(5-Phospho-D-ribosyl)anthranilate <=> 1-(2-Carboxyphenylamino)-1-deoxy-D-ribulose 5-phosphate (R03509, EC 5.3.1.24). Catalysed by phosphoribosylanthranilate isomerase: Q2T90_00220.
Indoleglycerol phosphate <=> L-Tryptophan. L-Serine + Indoleglycerol phosphate <=> L-Tryptophan + D-Glyceraldehyde 3-phosphate + H2O (R02722, EC 4.2.1.20). Catalysed by tryptophan synthase alpha chain: trpA; tryptophan synthase beta chain: trpB.
Fe-coproporphyrin III <=> Heme. Fe-coproporphyrin III + 2 Hydrogen peroxide <=> Heme + 2 CO2 + 4 H2O (R11522, EC 1.3.98.5). Catalysed by hydrogen peroxide-dependent heme synthase: Q2T90_08220.
L-Arogenate <=> L-Phenylalanine. L-Arogenate <=> L-Phenylalanine + H2O + CO2 (R00691, EC 4.2.1.51). Catalysed by prephenate dehydratase: Q2T90_02685.
trans,trans-Farnesyl diphosphate <=> di-trans,poly-cis-Undecaprenyl diphosphate. trans,trans-Farnesyl diphosphate + 8 Isopentenyl diphosphate <=> di-trans,poly-cis-Undecaprenyl diphosphate + 8 Diphosphate (R06447, EC 2.5.1.31). Catalysed by undecaprenyl diphosphate synthase: Q2T90_11365.
trans,trans-Farnesyl diphosphate <=> all-trans-Heptaprenyl diphosphate. trans,trans-Farnesyl diphosphate + 4 Isopentenyl diphosphate <=> all-trans-Heptaprenyl diphosphate + 4 Diphosphate (R09247, EC 2.5.1.30). Catalysed by heptaprenyl diphosphate synthase component 1: Q2T90_00650; heptaprenyl diphosphate synthase component 2: Q2T90_00640.
Acyl-carrier protein + Malonyl-CoA <=> Malonyl-[acyl-carrier protein]. Malonyl-CoA + Acyl-carrier protein <=> CoA + Malonyl-[acyl-carrier protein] (R01626, EC 2.3.1.39). Catalysed by [acyl-carrier-protein] S-malonyltransferase: fabD (Q2T90_11220).
Acetyl-CoA <=> Malonyl-CoA. ATP + Acetyl-CoA + HCO3- <=> ADP + Orthophosphate + Malonyl-CoA (R00742, EC 6.4.1.2). Catalysed by acetyl-CoA carboxylase, biotin carboxylase subunit: accC (Q2T90_00885), Q2T90_01240; acetyl-CoA carboxylase carboxyl transferase subunit alpha: Q2T90_01650; acetyl-CoA carboxylase carboxyl transferase subunit beta: accD (Q2T90_01655); acetyl-CoA carboxylase biotin carboxyl carrier protein: accB (Q2T90_00890), accB (Q2T90_01245).
Acetaldehyde <=> Acetate. Acetaldehyde + NAD+ + H2O <=> Acetate + NADH + H+ (R00710, EC 1.2.1.3). Catalysed by aldehyde dehydrogenase (NAD+): Q2T90_03335, Q2T90_05030.
Acetate <=> Acetyl-CoA. ATP + Acetate + CoA <=> AMP + Diphosphate + Acetyl-CoA (R00235, EC 6.2.1.1). Catalysed by acetyl-CoA synthetase: Q2T90_05405.

The pathway described above: Biosynthesis of secondary metabolites - Staphylococcus devriesei
KEGG pathway sdev01110
Class: Pathway map
